Achromobacter xylosoxidans GCA_001298795.1 (cristalzucsd/Achromobacter_xylosoxidans): Exchange and demand reactions
Organism: Achromobacter xylosoxidans
356 reactions.

Boundary reactions, extracellular, both ways: Phosphate; CO2; Iron (Fe3+); H+; Manganese; Succinate; Fe2+; Zinc; Magnesium; Calcium; Nickel; Copper; Selenate; Co2+; H2O; Molybdate; Sulfate; Ammonium; Potassium; Sodium; Chloride; O2; Tungstate; Selenite.

Boundary reactions, extracellular, leaves the system: L-Methionine; L-Methionine Sulfoxide; N-Acetyl-D-glucosamine; Cellobiose; L-Carnitine; Hypoxanthine; L-Isoleucine; Choline; L-Lactate; L-Leucine; D-Gluconate; Nitrate; Ornithine; L-Glutamine; L-Proline; Glycerol; D-Mannose; Adenine; 4-Aminobutanoate; Acetate; 2-Oxoglutarate; L-Alanine; L-Arginine; L-Aspartate; Pyruvate; Thymidine; D-Ribose; L-Tyrosine; Cytidine; Deoxycytidine; Fumarate; D-Sorbitol; L-Glutamate; Guanine; Biotin; Putrescine; Spermidine; Thymine; Xanthosine; D-Glucose; Allantoin; Uracil; L-Valine; Xanthine; Deoxyguanosine; L-Arabinose; D-Fructose; D-Galactose; D-Xylose; Deoxyuridine; Formate; Glycine; Hydrogen; L-Lysine; L-Serine; Thiamin; L-Tryptophan; Deoxyinosine; FMN; Oxidized glutathione; Trimethylamine N-oxide; Acetaldehyde; Melibiose; Sucrose; Trehalose; Hexadecenoate (n-C16:1); D-Lactate; Tetradecenoate (n-C14:1); Hydrogen sulfide; Reduced glutathione; Meso-2,6-Diaminoheptanedioate; N-Acetylneuraminate; AMP; Dihydroxyacetone; L-Fucose; D-Methionine; L-tartrate; Taurine; Maltopentaose; D-Glyceraldehyde; D-Glucuronate; NMN; Urea; D-Fructose 6-phosphate; L-Rhamnose; Tetradecanoate (n-C14:0); Glycolate; D-Glucose 6-phosphate; 2-Dehydro-3-deoxy-D-gluconate; S-Methyl-L-methionine; D-Galactarate; L-Idonate; Indole; 3-hydroxycinnamic acid; Acetoacetate; N-Acetyl-D-mannosamine; D-Galacturonate; Adenosine; Inosine; Glycerol 3-phosphate; Butyrate (n-C4:0); Lactose; Octadecanoate (n-C18:0); Cob(I)alamin; Nicotinate; Deoxyadenosine; D-Serine; D-Glucosamine 6-phosphate; 1,5-Diaminopentane; Octadecenoate (n-C18:1); Cyanate; D-Galactonate; Glycine betaine; Sulfite; L-Ascorbate; Beta-Alanine; Agmatine; Myo-Inositol hexakisphosphate; Phosphonate; Hexanoate (n-C6:0); L-Lyxose; N-Acetylmuramate; Decanoate (n-C10:0); D-Allose; Octanoate (n-C8:0); Gamma-butyrobetaine; L-Xylulose; GDP; GTP; Trimethylamine; D-Fructuronate; Maltotriose; Cobinamide; Aerobactin; Coprogen; Methane; Adenosylcobalamin; Propionate (n-C3:0); Nitric oxide; Flavin adenine dinucleotide oxidized; Methanol; Fe(III)dicitrate; Fe(III)hydroxamate; Ferrichrome; Fe-enterobactin; Generic ferrioxamine-Fe-III; 3 AMP; Guanosine 3 phosphate; 3 UMP; (R)-Glycerate.

Boundary reactions, extracellular, leaves the system: (enterobacterial common antigen)x4 core oligosaccharide lipid A; D-Malate; Mercury charged 2; Protoheme; Methanesulfonate; 2',3'-Cyclic AMP; 2',3'-Cyclic GMP; 2',3'-Cyclic UMP; Sulfoacetate; Butanesulfonate; Ethanesulfonate; Tyramine; IMP; Fe(III)hydoxamate, unloaded; 2,3-diaminopropionate; Cadmium; Enterochelin; Ferrichrome minus Fe(III); Cys Gly; N,N'-diacetylchitobiose; GMP; Hydrogen peroxide; UMP; Pyridoxamine; Fructoselysine; Phosphoethanolamine KDO(2)-lipid (A); Hepta-acylated core oligosaccharide lipid A (E. coli); Ethanolamine; Hexadecanoate (n-C16:0); D-Glucarate; D-Alanine; D-Mannitol; Maltose; (R)-Pantothenate; L-Asparagine; Citrate; L-Malate; D-Glucosamine; Myo-Inositol; L-Phenylalanine; L-Threonine; Uridine; Dodecanoate (n-C12:0); Alpha-D-Ribose 5-phosphate; Glycerol 2-phosphate; Hepta-acylated KDO(2)-lipid (A); CMP; Maltohexaose; Cytosine; Ethanol; Sn-Glycero-3-phosphoethanolamine; Phenylacetaldehyde; L-Histidine; Dimethyl sulfoxide; (S)-Propane-1,2-diol; Phenylpropanoate; N-Acetyl-D-glucosamine 1-phosphate; Galactitol; D-Glucuronate 1-phosphate; L-Threonine O-3-phosphate; Formaldehyde; Pyridoxine; N-Acetyl-D-galactosamine; Sulfur dioxide; Dimethyl sulfide; N-Acetyl-D-galactosamine 1-phosphate; Hydrogen cyanide; Phosphotyrosine; UDP-N-acetyl-D-glucosamine; UDP-N-acetyl-D-galactosamine; UDPglucose; UDPgalactose; UDP-D-glucuronate; 1,4-alpha-D-glucan; O-Phospho-L-serine; Xanthosine 5'-phosphate; DAMP; DIMP C10H12N4O7P; Isethionic acid; Arsenite; Thiocyanate; Ferric 2,3-dihydroxybenzoylserine; Ferroxamine minus Fe(3); Sn-Glycero-3-phosphocholine; Glycerophosphoglycerol; Sn-Glycero-3-phospho-1-inositol; Glycerophosphoserine; Phenethylamine; 3,4-Dihydroxyphenylacetaldehyde; L-Cysteine; Guanosine; Orotate; 2(alpha-D-Mannosyl)-D-glycerate; L-methionine-R-sulfoxide; DGMP; 4-Hydroxyphenylacetaldehyde; 3-(3-hydroxy-phenyl)propionate; D-Mannose 6-phosphate; Thiosulfate; Nitrous oxide; Maltotetraose; D-Alanyl-D-alanine; DTMP; Lipoate; Pyridoxal; D-Glucose 1-phosphate; L-Prolinylglycine; Beta D-Galactose; DUMP; (R)-Propane-1,2-diol; Superoxide anion; Alpha-D-Galactose 1-phosphate; DCMP; 2',3'-Cyclic CMP; 3 CMP; Urate; Shikimate; Coprogen unloaded (no Fe(III)); Silver; D-Cysteine; O-Acetyl-L-serine; Cu+; Aerobactin minus Fe3; Dopamine; D-tartrate; L-Galactonate; L-Homoserine; D-Carnitine; L-alanine-D-glutamate-meso-2,6-diaminoheptanedioate-D-alanine; 5-Dehydro-D-gluconate; L-alanine-D-glutamate-meso-2,6-diaminoheptanedioate; Psicoselysine; N-Acetyl-D-glucosamine(anhydrous)N-Acetylmuramic acid; Propanal; L-alanine-D-glutamate; 5-Methylthio-D-ribose; L-alanine-L-glutamate; Tetracycline; Minocycline; Arbutin; D-Xylonate; (2R,4S)-2-methyl-2,3,3,4-tetrahydroxytetrahydrofuran; Doxorubicin; 2,3-Dihydroxypropane-1-sulfonate; Cesium ion; Fusidic acid; Methylphosphonic acid; Chloramphenicol; Novobiocin; 2 Deoxy D glucose.

Boundary reactions, extracellular, leaves the system: Sulphoquinovose; 4-aminobenzoyl-glutamate; Rifampin; 1-O-methyl-Beta-D-glucuronate; Quinate; 3-Hydroxypropanoate; 2-Oxobutanoate; Glyoxylate; Glycogen; Gamma-glutamyl-gamma aminobutyric acid; 4-Hydroxybenzoate; Oxalate; N-Acetyl-L-glutamate; D-Glutamate; L-Citrulline; Hydroxylamine; Gly asp L; Gly glu L; L alanylglycine; Gly pro L; Ala L asp L; Ala Gln; Ala L glu L; Ala His; Ala Leu; Ala L Thr L; Gly asn L; Gly Gln; Gly Met; Met L ala L.

Boundary reactions, cytoplasm, leaves the system: Uracil.

Boundary reactions, extracellular, closed by default: Nitrite.